iECB_1328 (pascalaldo/bigg_models_data): Transport, Outer Membrane Porin (part 2 of 2)
Organism: an organism or community that the file does not name
287 reactions and 7 genes.
The model file names no subsystems; reactions are grouped by the subsystem or pathway that their identifiers have in BiGG, VMH, KEGG or MetaCyc, so a group may be only a fragment of its pathway.

142. GTP transport via diffusion (extracellular to periplasm)
   GTP [extracellular space] <=> GTP [periplasm]
   Genes: ECB_00238 or ECB_00933 or ECB_01348 or ECB_02142

143. hydrogen peroxide transport via diffusion (external)
   Hydrogen peroxide [extracellular space] <=> Hydrogen peroxide [periplasm]
   Genes: ECB_00238 or ECB_00933 or ECB_01348 or ECB_02142

144. H2O transport via diffusion (extracellular to periplasm)
   H2O [extracellular space] <=> H2O [periplasm]
   Genes: ECB_00961 or ECB_03760 or ECB_02142 or ECB_00238 or ECB_01296 or ECB_01348 or ECB_00933 (can also be spontaneous)

145. h2s transport via diffusion (extracellular to periplasm)
   Hydrogen sulfide [extracellular space] <=> Hydrogen sulfide [periplasm]
   Genes: ECB_00238 or ECB_00933 or ECB_01348 or ECB_02142

146. hydrogen transport via diffusion (extracellular to periplasm)
   H2 [extracellular space] <=> H2 [periplasm]
   Genes: ECB_00238 or ECB_00933 or ECB_01348 or ECB_02142

147. 3-hydroxycinnamic acid transport via diffusion (extracellular to periplasm)
   3-hydroxycinnamic acid [extracellular space] <=> 3-hydroxycinnamic acid [periplasm]
   Genes: ECB_00238 or ECB_00933 or ECB_01348 or ECB_02142

148. mercury (Hg+2) transport via diffusion (extracellular to periplasm)
   Hg2+ [extracellular space] <=> Hg2+ [periplasm]
   Genes: ECB_00238 or ECB_00933 or ECB_01348 or ECB_02142

149. L-histidine transport via diffusion (extracellular to periplasm)
   L-Histidine [extracellular space] <=> L-Histidine [periplasm]
   Genes: ECB_00238 or ECB_00933 or ECB_01348 or ECB_02142

150. L-homoserine transport via diffusion (extracellular to periplasm)
   L-Homoserine [extracellular space] <=> L-Homoserine [periplasm]
   Genes: ECB_00238 or ECB_00933 or ECB_01348 or ECB_02142

151. 3-(3-hydroxyphenyl)propionate transport via diffusion (extracellular to periplasm)
   3-(3-hydroxy-phenyl)propionate [extracellular space] <=> 3-(3-hydroxy-phenyl)propionate [periplasm]
   Genes: ECB_00933 or ECB_01348 or ECB_02142 or ECB_00238

152. Hexanoate transport via diffusion (extracellular to periplasm)
   Hexanoate (n-C6:0) [extracellular space] <=> Hexanoate (n-C6:0) [periplasm]
   Genes: ECB_02142 or ECB_00238 or ECB_00933 or ECB_01348

153. Hypoxanthine transport via diffusion (extracellular to periplasm)
   Hypoxanthine [extracellular space] <=> Hypoxanthine [periplasm]
   Genes: ECB_00238 or ECB_00933 or ECB_01348 or ECB_02142

154. proton transport via diffusion (extracellular to periplasm)
   H+ [extracellular space] <=> H+ [periplasm]
   Genes: ECB_00933 or ECB_01348 or ECB_02142 or ECB_00238

155. L-idonate transport via diffusion (extracellular to periplasm)
   L-Idonate [extracellular space] <=> L-Idonate [periplasm]
   Genes: ECB_00238 or ECB_00933 or ECB_01348 or ECB_02142

156. L-isoleucine transport via diffusion (extracellular to periplasm)
   L-Isoleucine [extracellular space] <=> L-Isoleucine [periplasm]
   Genes: ECB_00238 or ECB_00933 or ECB_01348 or ECB_02142

157. IMP transport via diffusion (extracellular to periplasm)
   IMP [extracellular space] <=> IMP [periplasm]
   Genes: ECB_00238 or ECB_00933 or ECB_01348 or ECB_02142

158. Indole transport via diffusion (extracellular to periplasm)
   Indole [extracellular space] <=> Indole [periplasm]
   Genes: ECB_00238 or ECB_00933 or ECB_01348 or ECB_02142

159. inositol transport via diffusion (extracellular to periplasm)
   myo-Inositol [extracellular space] <=> myo-Inositol [periplasm]
   Genes: ECB_00238 or ECB_00933 or ECB_01348 or ECB_02142

160. isethionate transport via diffusion (extracellular to periplasm)
   Isethionic acid [extracellular space] <=> Isethionic acid [periplasm]
   Genes: ECB_00238 or ECB_00933 or ECB_01348 or ECB_02142

161. potassium transport via diffusion (extracellular to periplasm)
   potassium [extracellular space] <=> potassium [periplasm]
   Genes: ECB_00238 or ECB_00933 or ECB_01348 or ECB_02142

162. L-alanyl-D-glutamate transport via diffusion (extracellular to periplasm)
   L-alanine-D-glutamate [extracellular space] <=> L-alanine-D-glutamate [periplasm]
   Genes: ECB_02142 or ECB_01348 or ECB_00238 or ECB_00933

163. L-alanyl-L-glutamate transport via diffusion (extracellular to periplasm)
   L-alanine-L-glutamate [extracellular space] <=> L-alanine-L-glutamate [periplasm]
   Genes: ECB_02142 or ECB_01348 or ECB_00238 or ECB_00933

164. Lactose transport via diffusion (extracellular to periplasm)
   Lactose [extracellular space] <=> Lactose [periplasm]
   Genes: ECB_00238 or ECB_00933 or ECB_01348 or ECB_02142

165. L-leucine transport via diffusion (extracellular to periplasm)
   L-Leucine [extracellular space] <=> L-Leucine [periplasm]
   Genes: ECB_00238 or ECB_00933 or ECB_01348 or ECB_02142

166. lipoate transport via diffusion (extracellular to periplasm)
   Lipoate [extracellular space] <=> Lipoate [periplasm]
   Genes: ECB_01348 or ECB_02142 or ECB_00933 or ECB_00238

167. L-lysine transport via diffusion (extracellular to periplasm)
   L-Lysine [extracellular space] <=> L-Lysine [periplasm]
   Genes: ECB_00238 or ECB_00933 or ECB_01348 or ECB_02142

168. L-Lyxose transport via diffusion (extracellular to periplasm)
   L-Lyxose [extracellular space] <=> L-Lyxose [periplasm]
   Genes: ECB_00238 or ECB_00933 or ECB_01348 or ECB_02142

169. D-Malate transport via diffusion (extracellular to periplasm)
   D-Malate [extracellular space] <=> D-Malate [periplasm]
   Genes: ECB_02142 or ECB_01348 or ECB_00238 or ECB_00933

170. Malate transport via diffusion (extracellular to periplasm)
   L-Malate [extracellular space] <=> L-Malate [periplasm]
   Genes: ECB_00238 or ECB_00933 or ECB_01348 or ECB_02142

171. Mannose 6-phosphate transport via diffusion (extracellular to periplasm)
   D-Mannose 6-phosphate [extracellular space] <=> D-Mannose 6-phosphate [periplasm]
   Genes: ECB_00238 or ECB_00933 or ECB_01348 or ECB_02142

172. 2-O-alpha-mannosyl-D-glycerate transport via diffusion (extracellular to periplasm)
   2(alpha-D-Mannosyl)-D-glycerate [extracellular space] <=> 2(alpha-D-Mannosyl)-D-glycerate [periplasm]
   Genes: ECB_00238 or ECB_00933 or ECB_01348 or ECB_02142

173. D-mannose transport via diffusion (extracellular to periplasm)
   D-Mannose [extracellular space] <=> D-Mannose [periplasm]
   Genes: ECB_00238 or ECB_00933 or ECB_01348 or ECB_02142

174. melibiose transport via diffusion (extracellular to periplasm)
   Melibiose [extracellular space] <=> Melibiose [periplasm]
   Genes: ECB_00238 or ECB_00933 or ECB_01348 or ECB_02142

175. Methanol transport via diffusion (extracellular to periplasm)
   Methanol [extracellular space] <=> Methanol [periplasm]
   Genes: ECB_01348 or ECB_00933 or ECB_02142 or ECB_00238

176. D-methionine transport via diffusion (extracellular to periplasm)
   D-Methionine [extracellular space] <=> D-Methionine [periplasm]
   Genes: ECB_00238 or ECB_00933 or ECB_01348 or ECB_02142

177. L-methionine S-oxide diffusion (extracellular)
   L-Methionine Sulfoxide [extracellular space] <=> L-Methionine Sulfoxide [periplasm]
   Genes: ECB_00238 or ECB_00933 or ECB_01348 or ECB_02142

178. L-methionine R-oxide diffusion (extracellular)
   L-methionine-R-sulfoxide [extracellular space] <=> L-methionine-R-sulfoxide [periplasm]
   Genes: ECB_00238 or ECB_00933 or ECB_01348 or ECB_02142

179. L-methionine transport via diffusion (extracellular to periplasm)
   L-Methionine [extracellular space] <=> L-Methionine [periplasm]
   Genes: ECB_00238 or ECB_00933 or ECB_01348 or ECB_02142

180. magnesium (Mg+2) transport via diffusion (extracellular to periplasm)
   magnesium [extracellular space] <=> magnesium [periplasm]
   Genes: ECB_00238 or ECB_00933 or ECB_01348 or ECB_02142

181. Minocycline transport via diffusion (extracellular to periplasm)
   minocycline [extracellular space] <=> minocycline [periplasm]
   Genes: ECB_01348 or ECB_02142 or ECB_00933 or ECB_00238

182. S-methyl-L-methionine transport via diffusion (extracellular to periplasm)
   S-Methyl-L-methionine [extracellular space] <=> S-Methyl-L-methionine [periplasm]
   Genes: ECB_00238 or ECB_00933 or ECB_01348 or ECB_02142

183. mannitol transport via diffusion (extracellular to periplasm)
   D-Mannitol [extracellular space] <=> D-Mannitol [periplasm]
   Genes: ECB_00238 or ECB_00933 or ECB_01348 or ECB_02142

184. Manganese (Mn+2) transport via diffusion (extracellular to periplasm)
   Mn2+ [extracellular space] <=> Mn2+ [periplasm]
   Genes: ECB_00238 or ECB_00933 or ECB_01348 or ECB_02142

185. molybdate transport via diffusion (extracellular to periplasm)
   Molybdate [extracellular space] <=> Molybdate [periplasm]
   Genes: ECB_00238 or ECB_00933 or ECB_01348 or ECB_02142

186. methanesulfonate transport via diffusion (extracellular to periplasm)
   methanesulfonate [extracellular space] <=> methanesulfonate [periplasm]
   Genes: ECB_00238 or ECB_00933 or ECB_01348 or ECB_02142

187. nitrious oxide transport via diffusion (extracellular to periplasm)
   Nitrous oxide [extracellular space] <=> Nitrous oxide [periplasm]
   Genes: ECB_00238 or ECB_00933 or ECB_01348 or ECB_02142

188. Nicotinic acid transport via diffusion (extracellular to periplasm)
   Nicotinate [extracellular space] <=> Nicotinate [periplasm]
   Genes: ECB_00238 or ECB_00933 or ECB_01348 or ECB_02142

189. sodium transport via diffusion (extracellular to periplasm)
   Sodium [extracellular space] <=> Sodium [periplasm]
   Genes: ECB_00238 or ECB_00933 or ECB_01348 or ECB_02142

190. ammonia transport via diffusion (extracellular to periplasm)
   Ammonium [extracellular space] <=> Ammonium [periplasm]
   Genes: ECB_00238 or ECB_00933 or ECB_01348 or ECB_02142

191. nickel transport via diffusion (extracellular to periplasm)
   nickel [extracellular space] <=> nickel [periplasm]
   Genes: ECB_00238 or ECB_00933 or ECB_01348 or ECB_02142

192. NMN transport via diffusion (extracellular to periplasm)
   NMN [extracellular space] <=> NMN [periplasm]
   Genes: ECB_00238 or ECB_00933 or ECB_01348 or ECB_02142

193. nitrite transport via diffusion (extracellular to periplasm)
   Nitrite [extracellular space] <=> Nitrite [periplasm]
   Genes: ECB_00238 or ECB_00933 or ECB_01348 or ECB_02142

194. nitrate transport via diffusion (extracellular to periplasm)
   Nitrate [extracellular space] <=> Nitrate [periplasm]
   Genes: ECB_01348 or ECB_00238 or ECB_00933 or ECB_02142

195. nitric oxide transport via diffusion (extracellular to periplasm)
   Nitric oxide [extracellular space] <=> Nitric oxide [periplasm]
   Genes: ECB_00238 or ECB_00933 or ECB_01348 or ECB_02142

196. superoxide anion transport via diffusion (extracellular to periplasm)
   Superoxide anion [extracellular space] <=> Superoxide anion [periplasm]
   Genes: ECB_01348 or ECB_02142 or ECB_00238 or ECB_00933

197. oxygen transport via diffusion (extracellular to periplasm)
   O2 [extracellular space] <=> O2 [periplasm]
   Genes: ECB_00238 or ECB_00933 or ECB_01348 or ECB_02142

198. Octanoate transport via diffusion (extracellular to periplasm)
   octanoate (n-C8:0) [extracellular space] <=> octanoate (n-C8:0) [periplasm]
   Genes: ECB_00238 or ECB_00933 or ECB_01348 or ECB_02142

199. ornithine transport via diffusion (extracellular to periplasm)
   Ornithine [extracellular space] <=> Ornithine [periplasm]
   Genes: ECB_00238 or ECB_00933 or ECB_01348 or ECB_02142

200. Orotate transport via diffusion (extracellular to periplasm)
   Orotate [extracellular space] <=> Orotate [periplasm]
   Genes: ECB_02142 or ECB_01348 or ECB_00933 or ECB_00238

201. phenethylacetaldehyde transport via diffusion (extracellular to periplasm)
   Phenylacetaldehyde [extracellular space] <=> Phenylacetaldehyde [periplasm]
   Genes: ECB_00238 or ECB_00933 or ECB_01348 or ECB_02142

202. phenethylamine transport via diffusion (extracellular to periplasm)
   Phenethylamine [extracellular space] <=> Phenethylamine [periplasm]
   Genes: ECB_00238 or ECB_00933 or ECB_01348 or ECB_02142

203. L-phenylalanine transport via diffusion (extracellular to periplasm)
   L-Phenylalanine [extracellular space] <=> L-Phenylalanine [periplasm]
   Genes: ECB_00238 or ECB_00933 or ECB_01348 or ECB_02142

204. phosphate transport via diffusion (extracellular to periplasm)
   Phosphate [extracellular space] <=> Phosphate [periplasm]
   Genes: ECB_00238 or ECB_00933 or ECB_01348 or ECB_02142

205. Pantothenate transport via diffusion (extracellular to periplasm)
   (R)-Pantothenate [extracellular space] <=> (R)-Pantothenate [periplasm]
   Genes: ECB_00238 or ECB_00933 or ECB_01348 or ECB_02142

206. propanal transport via diffusion (extracellular to periplasm)
   Propanal [extracellular space] <=> Propanal [periplasm]
   Genes: ECB_00238 or ECB_00933 or ECB_01348 or ECB_02142

207. propionate transport via diffusion
   Propionate (n-C3:0) [extracellular space] <=> Propionate (n-C3:0) [periplasm]
   Genes: ECB_01348 or ECB_00933 or ECB_02142 or ECB_00238

208. 3-phenylpropionate transport via diffusion (extracellular to periplasm)
   Phenylpropanoate [extracellular space] <=> Phenylpropanoate [periplasm]
   Genes: ECB_00238 or ECB_00933 or ECB_01348 or ECB_02142

209. Phosphonate transport via diffusion (extracellular to periplasm)
   Phosphonate [extracellular space] <=> Phosphonate [periplasm]
   Genes: ECB_00238 or ECB_00933 or ECB_01348 or ECB_02142

210. L-Prolinylglycine transport via diffusion (extracellular to periplasm)
   L-Prolinylglycine [extracellular space] <=> L-Prolinylglycine [periplasm]
   Genes: ECB_00238 or ECB_00933 or ECB_01348 or ECB_02142

211. L-proline transport via diffusion (extracellular to periplasm)
   L-Proline [extracellular space] <=> L-Proline [periplasm]
   Genes: ECB_01348 or ECB_02142 or ECB_00238 or ECB_00933

212. psicoselysine transporter via diffusion (extracellular)
   psicoselysine [extracellular space] <=> psicoselysine [periplasm]
   Genes: ECB_02142 or ECB_01348 or ECB_00238 or ECB_00933

213. phospho-L-serine transport via diffusion (extracellular to periplasm)
   O-Phospho-L-serine [extracellular space] <=> O-Phospho-L-serine [periplasm]
   Genes: ECB_00238 or ECB_00933 or ECB_01348 or ECB_02142

214. putrescine transport via diffusion (extracellular to periplasm)
   Putrescine [extracellular space] <=> Putrescine [periplasm]
   Genes: ECB_00238 or ECB_00933 or ECB_01348 or ECB_02142

215. pyridoxamine transport via diffusion (extracellular)
   Pyridoxamine [extracellular space] <=> Pyridoxamine [periplasm]
   Genes: ECB_02142 or ECB_00933 or ECB_01348 or ECB_00238

216. pyridoxine transport via diffusion (extracellular)
   Pyridoxine [extracellular space] <=> Pyridoxine [periplasm]
   Genes: ECB_02142 or ECB_00933 or ECB_01348 or ECB_00238

217. pyridoxal transport via diffusion (extracellular)
   Pyridoxal [extracellular space] <=> Pyridoxal [periplasm]
   Genes: ECB_02142 or ECB_00933 or ECB_01348 or ECB_00238

218. pyruvate transport via diffusion (extracellular to periplasm)
   Pyruvate [extracellular space] <=> Pyruvate [periplasm]
   Genes: ECB_00238 or ECB_00933 or ECB_01348 or ECB_02142

219. Quinate transport via diffusion (extracellular to periplasm)
   Quinate [extracellular space] <=> Quinate [periplasm]
   Genes: ECB_02142 or ECB_01348 or ECB_00238 or ECB_00933

220. Ribose 5-phosphate transport via diffusion (extracellular to periplasm)
   alpha-D-Ribose 5-phosphate [extracellular space] <=> alpha-D-Ribose 5-phosphate [periplasm]
   Genes: ECB_00238 or ECB_00933 or ECB_01348 or ECB_02142

221. ribose transport via diffusion (extracellular to periplasm)
   D-Ribose [extracellular space] <=> D-Ribose [periplasm]
   Genes: ECB_00238 or ECB_00933 or ECB_01348 or ECB_02142

222. L-rhamnose transport via diffusion (extracellular to periplasm)
   L-Rhamnose [extracellular space] <=> L-Rhamnose [periplasm]
   Genes: ECB_02142 or ECB_00238 or ECB_00933 or ECB_01348

223. D-sorbitol transport via diffusion (extracellular to periplasm)
   D-Sorbitol [extracellular space] <=> D-Sorbitol [periplasm]
   Genes: ECB_00238 or ECB_00933 or ECB_01348 or ECB_02142

224. selenate transport via diffusion (extracellular to periplasm)
   Selenate [extracellular space] <=> Selenate [periplasm]
   Genes: ECB_01348 or ECB_00933 or ECB_02142 or ECB_00238

225. L-serine transport via diffusion (extracellular to periplasm)
   L-Serine [extracellular space] <=> L-Serine [periplasm]
   Genes: ECB_00238 or ECB_00933 or ECB_01348 or ECB_02142

226. shikimate transport via diffusion (extracellular to periplasm)
   Shikimate [extracellular space] <=> Shikimate [periplasm]
   Genes: ECB_00238 or ECB_00933 or ECB_01348 or ECB_02142

227. selenite transport via diffusion (extracellular to periplasm)
   selenite [extracellular space] <=> selenite [periplasm]
   Genes: ECB_01348 or ECB_00933 or ECB_02142 or ECB_00238

228. SO2 transport via diffusion (extracellular to periplasm)
   sulfur dioxide [extracellular space] <=> sulfur dioxide [periplasm]
   Genes: ECB_00238 or ECB_00933 or ECB_01348 or ECB_02142

229. sulfite transport via diffusion (extracellular to periplasm)
   Sulfite [extracellular space] <=> Sulfite [periplasm]
   Genes: ECB_00238 or ECB_00933 or ECB_01348 or ECB_02142

230. sulfate transport via diffusion (extracellular to periplasm)
   Sulfate [extracellular space] <=> Sulfate [periplasm]
   Genes: ECB_00238 or ECB_00933 or ECB_01348 or ECB_02142

231. spermidine transport via diffusion (extracellular to periplasm)
   Spermidine [extracellular space] <=> Spermidine [periplasm]
   Genes: ECB_00238 or ECB_00933 or ECB_01348 or ECB_02142

232. succinate transport via diffusion (extracellular to periplasm)
   Succinate [extracellular space] <=> Succinate [periplasm]
   Genes: ECB_00238 or ECB_00933 or ECB_01348 or ECB_02142

233. sucrose transport transport via diffusion (extracellular to periplasm)
   Sucrose [extracellular space] <=> Sucrose [periplasm]
   Genes: ECB_00238 or ECB_00933 or ECB_01348 or ECB_02142

234. sulfoaceate transport via diffusion (extracellular to periplasm)
   sulfoacetate [extracellular space] <=> sulfoacetate [periplasm]
   Genes: ECB_01348 or ECB_02142 or ECB_00238 or ECB_00933

235. D-tartrate transport via diffusion (extracellular to periplasm)
   D-tartrate [extracellular space] <=> D-tartrate [periplasm]
   Genes: ECB_01348 or ECB_02142 or ECB_00238 or ECB_00933

236. Tartrate transport via diffusion (extracellular to periplasm)
   L-tartrate [extracellular space] <=> L-tartrate [periplasm]
   Genes: ECB_00238 or ECB_00933 or ECB_01348 or ECB_02142

237. taurine transport via diffusion (extracellular to periplasm)
   Taurine [extracellular space] <=> Taurine [periplasm]
   Genes: ECB_00238 or ECB_00933 or ECB_01348 or ECB_02142

238. Thiocyanate transport via diffusion (extracellular to periplasm)
   Thiocyanate [extracellular space] <=> Thiocyanate [periplasm]
   Genes: ECB_00238 or ECB_00933 or ECB_01348 or ECB_02142

239. thymidine transport via diffusion (extracellular to periplasm)
   Thymidine [extracellular space] <=> Thymidine [periplasm]
   Genes: ECB_00238 or ECB_00933 or ECB_01348 or ECB_02142

240. Thiamine transport via diffusion (extracellular to periplasm)
   Thiamin [extracellular space] <=> Thiamin [periplasm]
   Genes: ECB_00238 or ECB_00933 or ECB_01348 or ECB_02142

241. phospho-L-threonine transport via diffusion (extracellular to periplasm)
   L-Threonine O-3-phosphate [extracellular space] <=> L-Threonine O-3-phosphate [periplasm]
   Genes: ECB_00238 or ECB_00933 or ECB_01348 or ECB_02142

242. L-threonine transport via diffusion (extracellular to periplasm)
   L-Threonine [extracellular space] <=> L-Threonine [periplasm]
   Genes: ECB_00238 or ECB_00933 or ECB_01348 or ECB_02142

243. thymine transport via diffusion (extracellular to periplasm)
   Thymine [extracellular space] <=> Thymine [periplasm]
   Genes: ECB_00933 or ECB_01348 or ECB_02142 or ECB_00238

244. Trimethylamine N-oxide transport via diffusion (extracellular to periplasm)
   Trimethylamine N-oxide [extracellular space] <=> Trimethylamine N-oxide [periplasm]
   Genes: ECB_00238 or ECB_00933 or ECB_01348 or ECB_02142

245. Trimethylamine transport via diffusion (extracellular to periplasm)
   trimethylamine [extracellular space] <=> trimethylamine [periplasm]
   Genes: ECB_00238 or ECB_00933 or ECB_01348 or ECB_02142

246. trehalose transport via diffusion (extracellular to periplasm)
   Trehalose [extracellular space] <=> Trehalose [periplasm]
   Genes: ECB_00238 or ECB_00933 or ECB_01348 or ECB_02142

247. L-tryptophan transport via diffusion (extracellular to periplasm)
   L-Tryptophan [extracellular space] <=> L-Tryptophan [periplasm]
   Genes: ECB_00238 or ECB_00933 or ECB_01348 or ECB_02142

248. thiosulfate transport via diffusion (extracellular to periplasm)
   Thiosulfate [extracellular space] <=> Thiosulfate [periplasm]
   Genes: ECB_00238 or ECB_00933 or ECB_01348 or ECB_02142

249. Tetracycline transport via diffusion (extracellular to periplasm)
   tetracycline [extracellular space] <=> tetracycline [periplasm]
   Genes: ECB_01348 or ECB_02142 or ECB_00933 or ECB_00238

250. tungstate transport via diffusion (extracellular to periplasm)
   tungstate [extracellular space] <=> tungstate [periplasm]
   Genes: ECB_02142 or ECB_01348 or ECB_00238 or ECB_00933

251. tyramine transport via diffusion (extracellular to periplasm)
   Tyramine [extracellular space] <=> Tyramine [periplasm]
   Genes: ECB_00238 or ECB_00933 or ECB_01348 or ECB_02142

252. phopho-L-tyrosine transport via diffusion (extracellular to periplasm)
   Phosphotyrosine [extracellular space] <=> Phosphotyrosine [periplasm]
   Genes: ECB_02142 or ECB_00238 or ECB_00933 or ECB_01348

253. L-tyrosine transport via diffusion (extracellular to periplasm)
   L-Tyrosine [extracellular space] <=> L-Tyrosine [periplasm]
   Genes: ECB_00238 or ECB_00933 or ECB_01348 or ECB_02142

254. UDP-N-acetyl-D-glucosamine transport via diffusion (extracellular to periplasm)
   UDP-N-acetyl-D-glucosamine [extracellular space] <=> UDP-N-acetyl-D-glucosamine [periplasm]
   Genes: ECB_00238 or ECB_00933 or ECB_01348 or ECB_02142

255. UDP-N-acetyl-D-galactosamine transport via diffusion (extracellular to periplasm)
   UDP-N-acetyl-D-galactosamine [extracellular space] <=> UDP-N-acetyl-D-galactosamine [periplasm]
   Genes: ECB_00238 or ECB_00933 or ECB_01348 or ECB_02142

256. UDPgalactose transport via diffusion (extracellular to periplasm)
   UDPgalactose [extracellular space] <=> UDPgalactose [periplasm]
   Genes: ECB_00238 or ECB_00933 or ECB_01348 or ECB_02142

257. UDP-D-glucuronate transport via diffusion (extracellular to periplasm)
   UDP-D-glucuronate [extracellular space] <=> UDP-D-glucuronate [periplasm]
   Genes: ECB_00238 or ECB_00933 or ECB_01348 or ECB_02142

258. UDPglucose transport via diffusion (extracellular to periplasm)
   UDPglucose [extracellular space] <=> UDPglucose [periplasm]
   Genes: ECB_00238 or ECB_00933 or ECB_01348 or ECB_02142

259. UMP transport via diffusion (extracellular to periplasm)
   UMP [extracellular space] <=> UMP [periplasm]
   Genes: ECB_00933 or ECB_01348 or ECB_02142 or ECB_00238

260. uracil transport via diffusion (extracellular to periplasm)
   Uracil [extracellular space] <=> Uracil [periplasm]
   Genes: ECB_00238 or ECB_00933 or ECB_01348 or ECB_02142

261. Urea transport via diffusion (extracellular to periplasm)
   Urea [extracellular space] <=> Urea [periplasm]
   Genes: ECB_00238 or ECB_00933 or ECB_01348 or ECB_02142

262. L-valine transport via diffusion (extracellular to periplasm)
   L-Valine [extracellular space] <=> L-Valine [periplasm]
   Genes: ECB_00238 or ECB_00933 or ECB_01348 or ECB_02142

263. xanthine transport via diffusion (extracellular to periplasm)
   Xanthine [extracellular space] <=> Xanthine [periplasm]
   Genes: ECB_00238 or ECB_00933 or ECB_01348 or ECB_02142

264. XMP transport via diffusion (extracellular to periplasm)
   Xanthosine 5'-phosphate [extracellular space] <=> Xanthosine 5'-phosphate [periplasm]
   Genes: ECB_00238 or ECB_00933 or ECB_01348 or ECB_02142

265. xanthosine transport via diffusion (extracellular to periplasm)
   Xanthosine [extracellular space] <=> Xanthosine [periplasm]
   Genes: ECB_00238 or ECB_00933 or ECB_01348 or ECB_02142

266. L-xylulose transport via diffusion (extracellular to periplasm)
   L-Xylulose [extracellular space] <=> L-Xylulose [periplasm]
   Genes: ECB_00238 or ECB_00933 or ECB_01348 or ECB_02142

267. D-xylose transport via diffusion (extracellular to periplasm)
   D-Xylose [extracellular space] <=> D-Xylose [periplasm]
   Genes: ECB_00238 or ECB_00933 or ECB_01348 or ECB_02142

268. zinc (Zn+2) transport via diffusion (extracellular to periplasm)
   Zinc [extracellular space] <=> Zinc [periplasm]
   Genes: ECB_00238 or ECB_00933 or ECB_01348 or ECB_02142

269. 3 Phospho D glycerate transport via diffusion extracellular to periplasm
   3-Phospho-D-glycerate [extracellular space] <=> 3-Phospho-D-glycerate [periplasm]
   Genes: ECB_00238 or ECB_01348 or ECB_02142

270. citrate transport via diffusion extracellular to periplasm
   Isocitrate [extracellular space] <=> Isocitrate [periplasm]
   Genes: ECB_00238 or ECB_01348 or ECB_02142

271. L cystine transport via diffusion extracellular to periplasm
   L-Cystine [extracellular space] <=> L-Cystine [periplasm]
   Genes: ECB_00238 or ECB_01348 or ECB_02142

272. Oxaloacetate transport via diffusion extracellular to periplasm, EC 5.3.2.2
   Oxaloacetate [extracellular space] <=> Oxaloacetate [periplasm]
   Genes: ECB_01348 or ECB_00238 or ECB_02142

273. Tetrathionate transport via diffusion extracellular to periplasm
   Tetrathionate [extracellular space] <=> Tetrathionate [periplasm]
   Genes: ECB_00238 or ECB_01348 or ECB_02142

274. Salmochelin SX via diffusion extracellular to periplasm
   Salmochelin-SX [extracellular space] <=> Salmochelin-SX [periplasm]
   Genes: ECB_00238 or ECB_01348 or ECB_02142

275. cisaconitat transport via diffusion extracellular to periplasm
   cis-Aconitate [extracellular space] <=> cis-Aconitate [periplasm]
   Genes: ECB_00238 or ECB_01348 or ECB_02142

276. Aminoimidazole riboside transport via diffusion extracellular to periplasm
   Aminoimidazole-riboside [extracellular space] <=> Aminoimidazole-riboside [periplasm]
   Genes: ECB_00238 or ECB_01348 or ECB_02142

277. deoxyribose transport via diffusion extracellular to periplasm
   2-Deoxy-D-ribose [extracellular space] <=> 2-Deoxy-D-ribose [periplasm]
   Genes: ECB_00238 or ECB_01348 or ECB_02142

278. AEP transport via diffusion extracellular to periplasm
   2-Aminoethylphosphonate [extracellular space] <=> 2-Aminoethylphosphonate [periplasm]
   Genes: ECB_00238 or ECB_01348 or ECB_02142

279. D Tagatose transport via diffusion extracellular to periplasm
   D-Tagatose [extracellular space] <=> D-Tagatose [periplasm]
   Genes: ECB_00238 or ECB_01348 or ECB_02142

280. D Glycerate 2 phosphate transport via diffusion extracellular to periplasm
   D-Glycerate-2-phosphate [extracellular space] <=> D-Glycerate-2-phosphate [periplasm]
   Genes: ECB_00238 or ECB_01348 or ECB_02142

281. Formamide transport via diffusion extracellular to periplasm
   Formamide [extracellular space] <=> Formamide [periplasm]
   Genes: ECB_00238 or ECB_01348 or ECB_02142

282. cellobiose transport transport via diffusion extracellular to periplasm
   cellobiose [extracellular space] <=> Cellobiose [periplasm]
   Genes: ECB_00238 or ECB_00933 or ECB_01348 or ECB_02142

283. raffinose transport transport via diffusion extracellular to periplasm
   Raffinose [extracellular space] <=> Raffinose [periplasm]
   Genes: ECB_00238 or ECB_00933 or ECB_01348 or ECB_02142

284. 3 hydroxyphenylacetic acid transport via diffusion extracellular to periplasm
   3 Hydroxyphenylacetic acid [extracellular space] <=> 3 Hydroxyphenylacetic acid [periplasm]
   Genes: ECB_00238 or ECB_00933 or ECB_01348 or ECB_02142

285. D Galactosamine transport transport via diffusion extracellular to periplasm
   D Galactosamine [extracellular space] <=> D Galactosamine [periplasm]
   Genes: ECB_00238 or ECB_00933 or ECB_01348 or ECB_02142

286. Salicin transport transport via diffusion extracellular to periplasm
   Salicin [extracellular space] <=> Salicin [periplasm]
   Genes: ECB_00238 or ECB_00933 or ECB_01348 or ECB_02142

287. D-arabinose transport via diffusion (extracellular to periplasm)
   D-Arabinose [extracellular space] <=> D-Arabinose [periplasm]
   Genes: ECB_00238 or ECB_00933 or ECB_01348 or ECB_02142